A KEGG organism pathway
Organism: Martelella endophytica (Prokaryotes > Bacteria > Alphaproteobacteria > Martelella) (part 1 of 2)
Genes are placed on KEGG's reference pathway by orthology. The organism may not use every step.

Reaction sequence 1 (genes listed for only part of it)
1. GTP => Formamidopyrimidine nucleoside triphosphate. GTP + H2O <=> Formamidopyrimidine nucleoside triphosphate (R00428, EC 3.5.4.16). Catalysed by GTP cyclohydrolase IA: TM49_05705.
2. Formamidopyrimidine nucleoside triphosphate => 2,5-Diaminopyrimidine nucleoside triphosphate. Formamidopyrimidine nucleoside triphosphate + H2O <=> 2,5-Diaminopyrimidine nucleoside triphosphate + Formate (R05046, EC 3.5.4.16). Catalysed by GTP cyclohydrolase IA: TM49_05705.
3. 2,5-Diaminopyrimidine nucleoside triphosphate <=> 2,5-Diamino-6-(5'-triphosphoryl-3',4'-trihydroxy-2'-oxopentyl)-amino-4-oxopyrimidine (R05048, EC 3.5.4.16). Catalysed by GTP cyclohydrolase IA: TM49_05705.
4. 2,5-Diamino-6-(5'-triphosphoryl-3',4'-trihydroxy-2'-oxopentyl)-amino-4-oxopyrimidine => 7,8-Dihydroneopterin 3'-triphosphate. 7,8-Dihydroneopterin 3'-triphosphate + H2O <=> 2,5-Diamino-6-(5'-triphosphoryl-3',4'-trihydroxy-2'-oxopentyl)-amino-4-oxopyrimidine (R04639, EC 3.5.4.16). Catalysed by GTP cyclohydrolase IA: TM49_05705.
5. 7,8-Dihydroneopterin 3'-triphosphate => Dihydroneopterin phosphate. Reaction R04638. No gene is listed for this step.
6. Dihydroneopterin phosphate => 7,8-Dihydroneopterin. Reaction R04621. No gene is listed for this step.
  Alternative to steps 5-6: 7,8-Dihydroneopterin 3'-triphosphate => 7,8-Dihydroneopterin. 7,8-Dihydroneopterin 3'-triphosphate + 3 H2O <=> 7,8-Dihydroneopterin + 3 Orthophosphate (R04620, EC 3.1.3.1). Catalysed by alkaline phosphatase: TM49_00030.
7. 7,8-Dihydroneopterin => 6-(Hydroxymethyl)-7,8-dihydropterin. 7,8-Dihydroneopterin <=> Glycolaldehyde + 6-(Hydroxymethyl)-7,8-dihydropterin (R03504, EC 4.1.2.25). Catalysed by 7,8-dihydroneopterin aldolase/epimerase/oxygenase: TM49_15160.
8. 6-(Hydroxymethyl)-7,8-dihydropterin => 6-Hydroxymethyl-7,8-dihydropterin diphosphate. ATP + 6-(Hydroxymethyl)-7,8-dihydropterin <=> AMP + 6-Hydroxymethyl-7,8-dihydropterin diphosphate (R03503, EC 2.7.6.3). Catalysed by 2-amino-4-hydroxy-6-hydroxymethyldihydropteridine diphosphokinase: TM49_15165.
9. From the product of step 7: 6-(Hydroxymethyl)-7,8-dihydropterin => Dihydropteroate. 6-(Hydroxymethyl)-7,8-dihydropterin + 4-Aminobenzoate <=> Dihydropteroate + H2O (R03066, EC 2.5.1.15). Catalysed by dihydropteroate synthase: TM49_15155.
10. From the product of step 8: 6-Hydroxymethyl-7,8-dihydropterin diphosphate => Dihydropteroate. 6-Hydroxymethyl-7,8-dihydropterin diphosphate + 4-Aminobenzoate <=> Diphosphate + Dihydropteroate (R03067, EC 2.5.1.15). Catalysed by dihydropteroate synthase: TM49_15155.
11. Dihydropteroate => Dihydrofolate. ATP + Dihydropteroate + L-Glutamate <=> ADP + Orthophosphate + Dihydrofolate (R02237, EC 6.3.2.12, 6.3.2.17). Catalysed by dihydrofolate synthase / folylpolyglutamate synthase: TM49_05055.
12. Dihydrofolate <=> Tetrahydrofolate. Tetrahydrofolate + NAD+ <=> Dihydrofolate + NADH + H+ (R00936, EC 1.5.1.3). Catalysed by dihydrofolate reductase: TM49_15060. Alternatively: Tetrahydrofolate + NADP+ <=> Dihydrofolate + NADPH + H+ (R00939, EC 1.5.1.3). Catalysed by dihydrofolate reductase: TM49_15060.

Reaction sequence 2
1. L-Aspartate => Iminoaspartate. L-Aspartate + Oxygen <=> Iminoaspartate + Hydrogen peroxide (R00481, EC 1.4.3.16). Catalysed by L-aspartate oxidase: TM49_05790. Alternatively: L-Aspartate + NAD+ <=> Iminoaspartate + NADH + H+ (R07410, EC 1.4.1.21). Catalysed by aspartate dehydrogenase: TM49_04070. Alternatively: L-Aspartate + NADP+ <=> Iminoaspartate + NADPH + H+ (R07407, EC 1.4.1.21). Catalysed by aspartate dehydrogenase: TM49_04070.
2. Iminoaspartate => Quinolinate. Quinolinate + 2 H2O + Orthophosphate <=> Iminoaspartate + Glycerone phosphate (R04292, EC 2.5.1.72). Catalysed by quinolinate synthase: TM49_05785.
3. Quinolinate => Nicotinate D-ribonucleotide. Nicotinate D-ribonucleotide + Diphosphate + CO2 <=> Quinolinate + 5-Phospho-alpha-D-ribose 1-diphosphate (R03348, EC 2.4.2.19). Catalysed by nicotinate-nucleotide pyrophosphorylase (carboxylating): TM49_05795.
4. Nicotinate D-ribonucleotide => Deamino-NAD+. ATP + Nicotinate D-ribonucleotide <=> Diphosphate + Deamino-NAD+ (R03005, EC 2.7.7.18). Catalysed by nicotinate-nucleotide adenylyltransferase: TM49_00390.
5. Deamino-NAD+ => NAD+. ATP + Deamino-NAD+ + Ammonia <=> AMP + Diphosphate + NAD+ (R00189, EC 6.3.1.5). Catalysed by NAD+ synthase: TM49_17730.

Reaction sequence 3
1. UMP <=> UDP. ATP + UMP <=> ADP + UDP (R00158, EC 2.7.4.22). Catalysed by uridylate kinase: pyrH (TM49_14925).
2. UDP <=> UTP. ATP + UDP <=> ADP + UTP (R00156, EC 2.7.4.6). Catalysed by nucleoside-diphosphate kinase: ndk (TM49_15315).
3. UTP => CTP. ATP + UTP + Ammonia <=> ADP + Orthophosphate + CTP (R00571, EC 6.3.4.2). Catalysed by CTP synthase: TM49_14190. Alternatively: ATP + UTP + L-Glutamine + H2O <=> ADP + Orthophosphate + CTP + L-Glutamate (R00573, EC 6.3.4.2). Catalysed by CTP synthase: TM49_14190.
4. CTP <=> CDP. ATP + CDP <=> ADP + CTP (R00570, EC 2.7.4.6). Catalysed by nucleoside-diphosphate kinase: ndk.

Reaction sequence 4
1. Pantothenate => D-4'-Phosphopantothenate. ATP + Pantothenate <=> ADP + D-4'-Phosphopantothenate (R03018, EC 2.7.1.33). Catalysed by type I pantothenate kinase: TM49_06020.
2. D-4'-Phosphopantothenate => (R)-4'-Phosphopantothenoyl-L-cysteine. CTP + D-4'-Phosphopantothenate + L-Cysteine <=> CMP + Diphosphate + (R)-4'-Phosphopantothenoyl-L-cysteine (R04231, EC 6.3.2.5). Catalysed by phosphopantothenoylcysteine decarboxylase / phosphopantothenate---cysteine ligase: TM49_04760.
3. (R)-4'-Phosphopantothenoyl-L-cysteine => Pantetheine 4'-phosphate. (R)-4'-Phosphopantothenoyl-L-cysteine <=> Pantetheine 4'-phosphate + CO2 (R03269, EC 4.1.1.36). Catalysed by phosphopantothenoylcysteine decarboxylase / phosphopantothenate---cysteine ligase: TM49_04760.
4. Pantetheine 4'-phosphate => Dephospho-CoA. ATP + Pantetheine 4'-phosphate <=> Diphosphate + Dephospho-CoA (R03035, EC 2.7.7.3). Catalysed by pantetheine-phosphate adenylyltransferase: TM49_16395.
5. Dephospho-CoA => CoA. ATP + Dephospho-CoA <=> ADP + CoA (R00130, EC 2.7.1.24). Catalysed by dephospho-CoA kinase: TM49_04960.

Reaction sequence 5
1. IMP => N6-(1,2-Dicarboxyethyl)-AMP. GTP + IMP + L-Aspartate <=> GDP + Orthophosphate + N6-(1,2-Dicarboxyethyl)-AMP (R01135, EC 6.3.4.4). Catalysed by adenylosuccinate synthase: TM49_09140.
2. N6-(1,2-Dicarboxyethyl)-AMP => AMP. N6-(1,2-Dicarboxyethyl)-AMP <=> Fumarate + AMP (R01083, EC 4.3.2.2). Catalysed by adenylosuccinate lyase: TM49_14210.
3. AMP => ADP. ATP + AMP <=> 2 ADP (R00127, EC 2.7.4.3). Catalysed by adenylate kinase: TM49_19870.
4. ADP => ATP. ATP + NDP <=> ADP + Nucleoside triphosphate (R00331, EC 2.7.4.6). Catalysed by nucleoside-diphosphate kinase: ndk.

Reaction sequence 6
1. Octanoyl-[acp] => [Lipoyl-carrier protein E2]-N6-octanoyl-L-lysine. Octanoyl-[acp] + Lipoyl-carrier protein E2 <=> [Lipoyl-carrier protein E2]-N6-octanoyl-L-lysine + Acyl-carrier protein (R12427, EC 2.3.1.181). Catalysed by lipoyl(octanoyl) transferase: TM49_16990.
2. [Lipoyl-carrier protein E2]-N6-octanoyl-L-lysine => Enzyme N6-(dihydrolipoyl)lysine. [Lipoyl-carrier protein E2]-N6-octanoyl-L-lysine + [Fe-S] cluster scaffold protein carrying a [4Fe-4S]2+ cluster + 2 S-Adenosyl-L-methionine + 2 Reduced [2Fe-2S] ferredoxin + 8 H+ <=> Enzyme N6-(dihydrolipoyl)lysine + [Fe-S] cluster scaffold protein + 2 Hydrogen sulfide + 4 Fe2+ + 2 L-Methionine + 2 5'-Deoxyadenosine + 2 Oxidized [2Fe-2S] ferredoxin (R12423, EC 2.8.1.8). Catalysed by lipoyl synthase: TM49_16575.
3. From the substrate of step 1: Octanoyl-[acp] => [Glycine cleavage system H]-N6-octanoyl-L-lysine. Octanoyl-[acp] + Glycine cleavage system H <=> [Glycine cleavage system H]-N6-octanoyl-L-lysine + Acyl-carrier protein (R12428, EC 2.3.1.181). Catalysed by lipoyl(octanoyl) transferase: TM49_16990.
4. [Glycine cleavage system H]-N6-octanoyl-L-lysine => Dihydrolipoylprotein. [Glycine cleavage system H]-N6-octanoyl-L-lysine + [Fe-S] cluster scaffold protein carrying a [4Fe-4S]2+ cluster + 2 S-Adenosyl-L-methionine + 2 Reduced [2Fe-2S] ferredoxin + 8 H+ <=> Dihydrolipoylprotein + [Fe-S] cluster scaffold protein + 2 Hydrogen sulfide + 4 Fe2+ + 2 L-Methionine + 2 5'-Deoxyadenosine + 2 Oxidized [2Fe-2S] ferredoxin (R12424, EC 2.8.1.8). Catalysed by lipoyl synthase: TM49_16575.

Reaction sequence 7
1. L-Glutamate => gamma-L-Glutamyl-L-cysteine. ATP + L-Glutamate + L-Cysteine <=> ADP + Orthophosphate + gamma-L-Glutamyl-L-cysteine (R00894, EC 6.3.2.2). Catalysed by glutamate---cysteine ligase: TM49_11395.
2. gamma-L-Glutamyl-L-cysteine => Glutathione. ATP + gamma-L-Glutamyl-L-cysteine + Glycine <=> ADP + Orthophosphate + Glutathione (R00497, EC 6.3.2.3). Catalysed by glutathione synthase: TM49_20935.

Reaction sequence 8 (genes listed for only part of it)
1. L-Glutamate => L-Glutamyl-tRNA(Glu). tRNA(Glu) + L-Glutamate + ATP <=> L-Glutamyl-tRNA(Glu) + Diphosphate + AMP (R05578, EC 6.1.1.17). Catalysed by glutamyl-tRNA synthetase: TM49_08445.
2. L-Glutamyl-tRNA(Glu) => (S)-4-Amino-5-oxopentanoate. Reaction R04109. No gene is listed for this step.
3. (S)-4-Amino-5-oxopentanoate => 5-Aminolevulinate. Reaction R02272. No gene is listed for this step.
4. 5-Aminolevulinate => Porphobilinogen. 2 5-Aminolevulinate <=> Porphobilinogen + 2 H2O (R00036, EC 4.2.1.24). Catalysed by porphobilinogen synthase: TM49_21590.
5. Porphobilinogen => Hydroxymethylbilane. 4 Porphobilinogen + H2O <=> Hydroxymethylbilane + 4 Ammonia (R00084, EC 2.5.1.61). Catalysed by hydroxymethylbilane synthase: TM49_21685.
6. Hydroxymethylbilane => Uroporphyrinogen III. Hydroxymethylbilane <=> Uroporphyrinogen III + H2O (R03165, EC 4.2.1.75). Catalysed by uroporphyrinogen-III synthase: TM49_21690.
7. Uroporphyrinogen III => Coproporphyrinogen III. Uroporphyrinogen III <=> Coproporphyrinogen III + 4 CO2 (R03197, EC 4.1.1.37). Catalysed by uroporphyrinogen decarboxylase: TM49_04940.
8. Coproporphyrinogen III => Protoporphyrinogen IX. Coproporphyrinogen III + Oxygen <=> Protoporphyrinogen IX + 2 CO2 + 2 H2O (R03220, EC 1.3.3.3). Catalysed by coproporphyrinogen III oxidase: TM49_10330. Alternatively: Coproporphyrinogen III + 2 S-Adenosyl-L-methionine <=> Protoporphyrinogen IX + 2 CO2 + 2 L-Methionine + 2 5'-Deoxyadenosine (R06895, EC 1.3.98.3). Catalysed by oxygen-independent coproporphyrinogen III oxidase: TM49_17185.
9. Protoporphyrinogen IX => Protoporphyrin. Protoporphyrinogen IX + 3 Acceptor <=> Protoporphyrin + 3 Reduced acceptor (R12605, EC 1.3.99.-). Catalysed by protoporphyrinogen IX oxidase: TM49_04935.
10. Protoporphyrin => Heme. Protoporphyrin + Fe2+ <=> Heme + 2 H+ (R00310, EC 4.98.1.1). Catalysed by protoporphyrin/coproporphyrin ferrochelatase: hemH (TM49_00925).

Reaction sequence 9 (genes listed for only part of it)
1. GTP => 2,5-Diamino-6-(5-phospho-D-ribosylamino)pyrimidin-4(3H)-one. GTP + 4 H2O <=> Formate + 2,5-Diamino-6-(5-phospho-D-ribosylamino)pyrimidin-4(3H)-one + 2 Orthophosphate (R00425, EC 3.5.4.25). Catalysed by GTP cyclohydrolase II: TM49_09860; 3,4-dihydroxy 2-butanone 4-phosphate synthase / GTP cyclohydrolase II: TM49_20760.
2. 2,5-Diamino-6-(5-phospho-D-ribosylamino)pyrimidin-4(3H)-one => 5-Amino-6-(5'-phosphoribosylamino)uracil. 2,5-Diamino-6-(5-phospho-D-ribosylamino)pyrimidin-4(3H)-one + H2O <=> 5-Amino-6-(5'-phosphoribosylamino)uracil + Ammonia (R03459, EC 3.5.4.26). Catalysed by diaminohydroxyphosphoribosylaminopyrimidine deaminase / 5-amino-6-(5-phosphoribosylamino)uracil reductase: TM49_20765.
3. 5-Amino-6-(5'-phosphoribosylamino)uracil => 5-Amino-6-(5'-phospho-D-ribitylamino)uracil. 5-Amino-6-(5'-phospho-D-ribitylamino)uracil + NADP+ <=> 5-Amino-6-(5'-phosphoribosylamino)uracil + NADPH + H+ (R03458, EC 1.1.1.193). Catalysed by diaminohydroxyphosphoribosylaminopyrimidine deaminase / 5-amino-6-(5-phosphoribosylamino)uracil reductase: TM49_20765.
4. 5-Amino-6-(5'-phospho-D-ribitylamino)uracil => 5-Amino-6-(1-D-ribitylamino)uracil. Reaction R07280. No gene is listed for this step.
5. New starting compound: D-Ribulose 5-phosphate => L-3,4-Dihydroxybutan-2-one 4-phosphate. D-Ribulose 5-phosphate <=> L-3,4-Dihydroxybutan-2-one 4-phosphate + Formate (R07281, EC 4.1.99.12). Catalysed by 3,4-dihydroxy 2-butanone 4-phosphate synthase / GTP cyclohydrolase II: TM49_20760.
6. 5-Amino-6-(1-D-ribitylamino)uracil + L-3,4-Dihydroxybutan-2-one 4-phosphate => 6,7-Dimethyl-8-(D-ribityl)lumazine. 5-Amino-6-(1-D-ribitylamino)uracil + L-3,4-Dihydroxybutan-2-one 4-phosphate <=> 6,7-Dimethyl-8-(D-ribityl)lumazine + 2 H2O + Orthophosphate (R04457, EC 2.5.1.78). Catalysed by 6,7-dimethyl-8-ribityllumazine synthase: TM49_20755.
7. 6,7-Dimethyl-8-(D-ribityl)lumazine => Riboflavin. 2 6,7-Dimethyl-8-(D-ribityl)lumazine <=> Riboflavin + 5-Amino-6-(1-D-ribitylamino)uracil (R00066, EC 2.5.1.9). Catalysed by riboflavin synthase: TM49_08105.
8. Riboflavin => FMN. ATP + Riboflavin <=> ADP + FMN (R00549, EC 2.7.1.26). Catalysed by riboflavin kinase / FMN adenylyltransferase: TM49_11530.
9. FMN => FAD. ATP + FMN <=> Diphosphate + FAD (R00161, EC 2.7.7.2). Catalysed by riboflavin kinase / FMN adenylyltransferase: TM49_11530.

Reaction sequence 10 (genes listed for only part of it)
1. Malonyl-[acyl-carrier protein] => Malonyl-[acp] methyl ester. Reaction R09543. No gene is listed for this step.
2. Malonyl-[acp] methyl ester => 3-Ketoglutaryl-[acp] methyl ester. Malonyl-[acp] methyl ester + Malonyl-[acyl-carrier protein] <=> 3-Ketoglutaryl-[acp] methyl ester + CO2 + Acyl-carrier protein (R10115, EC 2.3.1.179, 2.3.1.41). Catalysed by 3-oxoacyl-[acyl-carrier-protein] synthase I: TM49_20635; 3-oxoacyl-[acyl-carrier-protein] synthase II: TM49_14650, TM49_17165, TM49_17170.
3. 3-Ketoglutaryl-[acp] methyl ester => 3-Hydroxyglutaryl-[acp] methyl ester. 3-Ketoglutaryl-[acp] methyl ester + NADPH + H+ <=> 3-Hydroxyglutaryl-[acp] methyl ester + NADP+ (R10116, EC 1.1.1.100). Catalysed by 3-oxoacyl-[acyl-carrier protein] reductase: TM49_02705, TM49_04110, TM49_09380, TM49_11565, TM49_12060, TM49_12385, TM49_13115, TM49_14390, TM49_14640, TM49_16765, TM49_21920, TM49_21940.
4. 3-Hydroxyglutaryl-[acp] methyl ester => Enoylglutaryl-[acp] methyl ester. 3-Hydroxyglutaryl-[acp] methyl ester <=> Enoylglutaryl-[acp] methyl ester + H2O (R10117, EC 4.2.1.59). Catalysed by 3-hydroxyacyl-[acyl-carrier-protein] dehydratase: TM49_14960, TM49_17175.
5. Enoylglutaryl-[acp] methyl ester => Glutaryl-[acp] methyl ester. Enoylglutaryl-[acp] methyl ester + NADPH + H+ <=> Glutaryl-[acp] methyl ester + NADP+ (R10118, EC 1.3.1.10). Catalysed by enoyl-[acyl-carrier protein] reductase I: TM49_10830, TM49_20640.
6. Glutaryl-[acp] methyl ester => 3-Ketopimeloyl-[acp] methyl ester. Glutaryl-[acp] methyl ester + Malonyl-[acyl-carrier protein] <=> 3-Ketopimeloyl-[acp] methyl ester + CO2 + Acyl-carrier protein (R10119, EC 2.3.1.179, 2.3.1.41). Catalysed by 3-oxoacyl-[acyl-carrier-protein] synthase I: TM49_20635; 3-oxoacyl-[acyl-carrier-protein] synthase II: TM49_14650, TM49_17165, TM49_17170.
7. 3-Ketopimeloyl-[acp] methyl ester => 3-Hydroxypimeloyl-[acp] methyl ester. 3-Ketopimeloyl-[acp] methyl ester + NADPH + H+ <=> 3-Hydroxypimeloyl-[acp] methyl ester + NADP+ (R10120, EC 1.1.1.100). Catalysed by 3-oxoacyl-[acyl-carrier protein] reductase: TM49_02705, TM49_04110, TM49_09380, TM49_11565, TM49_12060, TM49_12385, TM49_13115, TM49_14390, TM49_14640, TM49_16765, TM49_21920, TM49_21940.
8. 3-Hydroxypimeloyl-[acp] methyl ester => Enoylpimeloyl-[acp] methyl ester. 3-Hydroxypimeloyl-[acp] methyl ester <=> Enoylpimeloyl-[acp] methyl ester + H2O (R10121, EC 4.2.1.59). Catalysed by 3-hydroxyacyl-[acyl-carrier-protein] dehydratase: TM49_14960, TM49_17175.
9. Enoylpimeloyl-[acp] methyl ester => Pimeloyl-[acyl-carrier protein] methyl ester. Enoylpimeloyl-[acp] methyl ester + NADPH + H+ <=> Pimeloyl-[acyl-carrier protein] methyl ester + NADP+ (R10122, EC 1.3.1.10). Catalysed by enoyl-[acyl-carrier protein] reductase I: TM49_10830, TM49_20640.
10. Pimeloyl-[acyl-carrier protein] methyl ester => Pimeloyl-[acyl-carrier protein]. Reaction R09725. No gene is listed for this step.

Reaction sequence 11 (genes listed for only part of it)
1. Chorismate <=> 4-Hydroxybenzoate. Reaction R01302. No gene is listed for this step.
2. 4-Hydroxybenzoate + all-trans-Polyprenyl diphosphate => 4-Hydroxy-3-polyprenylbenzoate. all-trans-Polyprenyl diphosphate + 4-Hydroxybenzoate <=> 4-Hydroxy-3-polyprenylbenzoate + Diphosphate (R05000, EC 2.5.1.39). Catalysed by 4-hydroxybenzoate polyprenyltransferase: ubiA (TM49_05530).
3. 4-Hydroxy-3-polyprenylbenzoate => 2-Polyprenylphenol. 2-Polyprenylphenol + CO2 <=> 4-Hydroxy-3-polyprenylbenzoate (R04985, EC 4.1.1.98). Catalysed by 4-hydroxy-3-polyprenylbenzoate decarboxylase: TM49_10750; flavin prenyltransferase: TM49_06885.
4. 2-Polyprenylphenol => 2-Polyprenyl-6-hydroxyphenol. 2-Polyprenylphenol + Prephenate + Acceptor <=> 2-Polyprenyl-6-hydroxyphenol + Phenylpyruvate + CO2 + Reduced acceptor (R13439, EC 1.97.1.15). Catalysed by 2-(all-trans-polyprenyl)phenol 6-hydroxylase (prephenate) UbiU: TM49_10760; 2-(all-trans-polyprenyl)phenol 6-hydroxylase (prephenate) UbiV: TM49_10765.
5. 2-Polyprenyl-6-hydroxyphenol => 2-Polyprenyl-6-methoxyphenol. 2-Polyprenyl-6-hydroxyphenol + S-Adenosyl-L-methionine <=> 2-Polyprenyl-6-methoxyphenol + S-Adenosyl-L-homocysteine (R08769, EC 2.1.1.222). Catalysed by 2-polyprenyl-6-hydroxyphenyl methylase / 3-demethylubiquinone-9 3-methyltransferase: TM49_01865.
6. 2-Polyprenyl-6-methoxyphenol => 2-Methoxy-6-all-trans-polyprenyl-1,4-benzoquinol. 2-Polyprenyl-6-methoxyphenol + Prephenate + Acceptor <=> 2-Methoxy-6-all-trans-polyprenyl-1,4-benzoquinol + Phenylpyruvate + CO2 + Reduced acceptor (R13440, EC 1.97.1.15). Catalysed by 2-(all-trans-polyprenyl)phenol 6-hydroxylase (prephenate) UbiU: TM49_10760; 2-(all-trans-polyprenyl)phenol 6-hydroxylase (prephenate) UbiV: TM49_10765.
7. 2-Methoxy-6-all-trans-polyprenyl-1,4-benzoquinol => 5-Methoxy-2-methyl-3-(all-trans-polyprenyl)benzene-1,4-diol. S-Adenosyl-L-methionine + 2-Methoxy-6-all-trans-polyprenyl-1,4-benzoquinol <=> S-Adenosyl-L-homocysteine + 5-Methoxy-2-methyl-3-(all-trans-polyprenyl)benzene-1,4-diol (R09737, EC 2.1.1.201). Catalysed by demethylmenaquinone methyltransferase / 2-methoxy-6-polyprenyl-1,4-benzoquinol methylase: TM49_08680.
8. 5-Methoxy-2-methyl-3-(all-trans-polyprenyl)benzene-1,4-diol => 3-Demethylubiquinol. 5-Methoxy-2-methyl-3-(all-trans-polyprenyl)benzene-1,4-diol + Prephenate + Acceptor <=> 3-Demethylubiquinol + Phenylpyruvate + CO2 + Reduced acceptor (R13441, EC 1.97.1.15). Catalysed by 2-(all-trans-polyprenyl)phenol 6-hydroxylase (prephenate) UbiU: TM49_10760; 2-(all-trans-polyprenyl)phenol 6-hydroxylase (prephenate) UbiV: TM49_10765.

The pathway described above: Biosynthesis of cofactors - Martelella endophytica
KEGG pathway mey01240
Class: Pathway map
